Alanine, aspartate and glutamate metabolism in Gardnerella vaginalis
Subsystem of 2702.153 (emmamglass/Gardnerella_Pangenome), a genome-scale metabolic model of Gardnerella vaginalis. It holds 8 reactions and 11 genes.
The model file names no subsystems; reactions are grouped by the subsystem or pathway that their identifiers have in BiGG, VMH, KEGG or MetaCyc, so a group may be only a fragment of its pathway.
Identifiers like cbol:CGC65_22565 are KEGG genes, often of other species, which seem to stand in for this genome's matching genes.

- L-Argininosuccinate ⇌ L-Arginine + Fumarate in the cytosol. 2-(Nomega-L-arginino)succinate arginine-lyase (fumarate-forming) (EC 4.3.2.1), encoded by cbol:CGC65_22565.
- 2-Oxoglutarate + L-Alanine ⇌ Pyruvate + L-Glutamate in the cytosol. ALT (EC 2.6.1.2), encoded by gvg:HMPREF0421_20798 or gva:HMPREF0424_1311.
- D-fructose-6-phosphate + L-Glutamine ⇌ D-Glucosamine phosphate + L-Glutamate in the cytosol. Glucosamine--Fructose-6-Phosphate Aminotransferase (Isomerizing) (EC 2.6.1.16), encoded by gva:HMPREF0424_1065.
- 2-Oxoglutarate + L-Aspartate ⇌ L-Glutamate + Oxaloacetate in the cytosol. 2-oxoglutarate-glutamate aminotransferase (EC 2.6.1.1), encoded by gva:HMPREF0424_1220.
- ATP + NH3 + L-Glutamate → ADP + Phosphate + L-Glutamine + H+ in the cytosol. Glutamate-Ammonia Ligase (EC 6.3.1.2), encoded by gva:HMPREF0424_1140 or gva:HMPREF0424_1112.
- H2O + L-Glutamine → NH3 + L-Glutamate in the cytosol. GLUN (EC 3.5.1.2, 3.5.1.38, 6.3.5.4), encoded by gva:HMPREF0424_0918 or gva:HMPREF0424_0917 or haxi:HAALTHF_04080n.
- L-Asparagine + H2O → NH3 + L-Aspartate in the cytosol. ASNN (EC 3.5.1.1, 3.5.1.38), encoded by frc:KX01_641.
- ATP + NH3 + L-Aspartate → PPi + AMP + 2 H+ + L-Asparagine in the cytosol. L-Aspartate:ammonia ligase (AMP-forming) (EC 6.3.1.1, 6.3.5.4), no gene assigned.